A KEGG organism pathway
Organism: Malus sylvestris (European crab apple) (Eukaryotes > Plants > Eudicots > Rose family) (part 2 of 5)
Derived from the reference map by orthology, which does not show that the pathway is active here.

## Reaction sequence 12
(2) Gibberellin A15 open lactone <=> Gibberellin A24. Gibberellin A15 open lactone + 2-Oxoglutarate + Oxygen <=> Gibberellin A24 + Succinate + CO2 + H2O (R06323, EC 1.14.11.12). Catalysed by gibberellin-44 dioxygenase: LOC126586460, LOC126601342, LOC126625296, LOC126629078.
(3) Gibberellin A24 <=> Gibberellin A9. Gibberellin A24 <=> Gibberellin A9 + CO2 (R06326, EC 1.14.11.12). Catalysed by gibberellin-44 dioxygenase: LOC126586460, LOC126601342, LOC126625296, LOC126629078.
(4) Gibberellin A9 <=> Gibberellin A4. Gibberellin A9 + 2-Oxoglutarate + Oxygen <=> Gibberellin A4 + Succinate + CO2 (R06336, EC 1.14.11.15). Catalysed by gibberellin 3beta-dioxygenase: LOC126582623 (126582623), LOC126582630 (126582630), LOC126602698 (126602698), LOC126604383 (126604383), LOC126610153 (126610153), LOC126630787 (126630787), LOC126633398 (126633398), LOC126633719 (126633719).
(5) New starting compound: Gibberellin A53 <=> Gibberellin A44 diacid. Gibberellin A53 + 2-Oxoglutarate + Oxygen <=> Gibberellin A44 diacid + Succinate + CO2 (R05097, EC 1.14.11.12). Catalysed by gibberellin-44 dioxygenase: LOC126586460, LOC126601342, LOC126625296, LOC126629078.
(6) Gibberellin A44 diacid <=> Gibberellin A19. Gibberellin A44 diacid + 2-Oxoglutarate + Oxygen <=> Gibberellin A19 + Succinate + CO2 + H2O (R03806, EC 1.14.11.12). Catalysed by gibberellin-44 dioxygenase: LOC126586460, LOC126601342, LOC126625296, LOC126629078.
(7) Gibberellin A19 <=> Gibberellin A20. Gibberellin A19 + 2 2-Oxoglutarate + 2 Oxygen <=> Gibberellin A20 + 3 CO2 + 2 Succinate + H2O (R03807, EC 1.14.11.12). Catalysed by gibberellin-44 dioxygenase: LOC126586460, LOC126601342, LOC126625296, LOC126629078.
(8) Gibberellin A20 <=> Gibberellin A1. Gibberellin A20 + 2-Oxoglutarate + Oxygen <=> Gibberellin A1 + Succinate + CO2 (R03009, EC 1.14.11.15). Catalysed by gibberellin 3beta-dioxygenase: LOC126582623, LOC126582630, LOC126602698, LOC126604383, LOC126610153, LOC126630787, LOC126633398, LOC126633719.

## Reaction sequence 13
(1) Acetyl-CoA <=> Acetoacetyl-CoA. 2 Acetyl-CoA <=> CoA + Acetoacetyl-CoA (R00238, EC 2.3.1.9). Catalysed by acetyl-CoA C-acetyltransferase: 126586120, 126610892, 126634327.
(2) Acetoacetyl-CoA + Acetyl-CoA <=> (S)-3-Hydroxy-3-methylglutaryl-CoA. (S)-3-Hydroxy-3-methylglutaryl-CoA + CoA <=> Acetyl-CoA + H2O + Acetoacetyl-CoA (R01978, EC 2.3.3.10). Catalysed by hydroxymethylglutaryl-CoA synthase: 126619119, 126625112.
(3) (S)-3-Hydroxy-3-methylglutaryl-CoA <=> (R)-Mevalonate. (R)-Mevalonate + CoA + 2 NADP+ <=> (S)-3-Hydroxy-3-methylglutaryl-CoA + 2 NADPH + 2 H+ (R02082, EC 1.1.1.34). Catalysed by hydroxymethylglutaryl-CoA reductase (NADPH): 126584724, 126603659, 126608760, 126608765, 126621351, 126621687.
(4) (R)-Mevalonate <=> (R)-5-Phosphomevalonate. ATP + (R)-Mevalonate <=> ADP + (R)-5-Phosphomevalonate (R02245, EC 2.7.1.36). Catalysed by mevalonate kinase: LOC126593342 (126593342), LOC126619049 (126619049).
(5) (R)-5-Phosphomevalonate <=> (R)-5-Diphosphomevalonate. ATP + (R)-5-Phosphomevalonate <=> ADP + (R)-5-Diphosphomevalonate (R03245, EC 2.7.4.2). Catalysed by phosphomevalonate kinase: 126582056, 126610975.
(6) (R)-5-Diphosphomevalonate <=> Isopentenyl diphosphate. ATP + (R)-5-Diphosphomevalonate <=> ADP + Orthophosphate + Isopentenyl diphosphate + CO2 (R01121, EC 4.1.1.33). Catalysed by diphosphomevalonate decarboxylase: 126591769, 126629743.
(7) Isopentenyl diphosphate <=> Dimethylallyl diphosphate. Reaction R01123 (126592075, 126619835), as in step 8 of reaction sequence 8.

## Reaction sequence 14 (genes listed for only part of it)
(1) Pyruvate <=> (S)-2-Acetolactate. (S)-2-Acetolactate + CO2 <=> 2 Pyruvate (R00226, EC 2.2.1.6). Catalysed by acetolactate synthase I/II/III large subunit: 126586664, 126625712; acetolactate synthase I/III small subunit: 126587325, 126623551.
(2) (S)-2-Acetolactate <=> 3-Hydroxy-3-methyl-2-oxobutanoic acid. Reaction R05071. No gene is listed for this step.
(3) 3-Hydroxy-3-methyl-2-oxobutanoic acid <=> (R)-2,3-Dihydroxy-3-methylbutanoate. Reaction R04440. No gene is listed for this step.
(4) (R)-2,3-Dihydroxy-3-methylbutanoate <=> 3-Methyl-2-oxobutanoic acid. (R)-2,3-Dihydroxy-3-methylbutanoate <=> 3-Methyl-2-oxobutanoic acid + H2O (R04441, EC 4.2.1.9). Catalysed by dihydroxy-acid dehydratase: 126618488.
(5) 3-Methyl-2-oxobutanoic acid <=> L-Valine. L-Valine + 2-Oxoglutarate <=> 3-Methyl-2-oxobutanoic acid + L-Glutamate (R01214, EC 2.6.1.42). Catalysed by branched-chain amino acid aminotransferase: 126603243, BCAT3 (126604063), 126605429, 126623297, 126623739, 126631593.
(6) New starting compound: 2-Oxobutanoate <=> (S)-2-Aceto-2-hydroxybutanoate. Pyruvate + 2-Oxobutanoate <=> (S)-2-Aceto-2-hydroxybutanoate + CO2 (R08648, EC 2.2.1.6). Catalysed by acetolactate synthase I/II/III large subunit: 126586664, 126625712; acetolactate synthase I/III small subunit: 126587325, 126623551.
(7) (S)-2-Aceto-2-hydroxybutanoate <=> (R)-3-Hydroxy-3-methyl-2-oxopentanoate. Reaction R05069. No gene is listed for this step.
(8) (R)-3-Hydroxy-3-methyl-2-oxopentanoate <=> (R)-2,3-Dihydroxy-3-methylpentanoate. Reaction R05068. No gene is listed for this step.
(9) (R)-2,3-Dihydroxy-3-methylpentanoate <=> (S)-3-Methyl-2-oxopentanoic acid. (R)-2,3-Dihydroxy-3-methylpentanoate <=> (S)-3-Methyl-2-oxopentanoic acid + H2O (R05070, EC 4.2.1.9). Catalysed by dihydroxy-acid dehydratase: 126618488.
(10) (S)-3-Methyl-2-oxopentanoic acid <=> L-Isoleucine. L-Isoleucine + 2-Oxoglutarate <=> (S)-3-Methyl-2-oxopentanoic acid + L-Glutamate (R02199, EC 2.6.1.42). Catalysed by branched-chain amino acid aminotransferase: 126603243, BCAT3, 126605429, 126623297, 126623739, 126631593.

## Reaction sequence 15 (genes listed for only part of it)
(1) 5-Phospho-alpha-D-ribose 1-diphosphate <=> 1-(5-Phospho-D-ribosyl)-ATP. Reaction R01071. No gene is listed for this step.
(2) 1-(5-Phospho-D-ribosyl)-ATP <=> Phosphoribosyl-AMP. 1-(5-Phospho-D-ribosyl)-ATP + H2O <=> Phosphoribosyl-AMP + Diphosphate (R04035, EC 3.6.1.31). Catalysed by phosphoribosyl-AMP cyclohydrolase / phosphoribosyl-ATP pyrophosphohydrolase: 126615730.
(3) Phosphoribosyl-AMP <=> 5-(5-Phospho-D-ribosylaminoformimino)-1-(5-phosphoribosyl)-imidazole-4-carboxamide. Phosphoribosyl-AMP + H2O <=> 5-(5-Phospho-D-ribosylaminoformimino)-1-(5-phosphoribosyl)-imidazole-4-carboxamide (R04037, EC 3.5.4.19). Catalysed by phosphoribosyl-AMP cyclohydrolase / phosphoribosyl-ATP pyrophosphohydrolase: 126615730.
(4) 5-(5-Phospho-D-ribosylaminoformimino)-1-(5-phosphoribosyl)-imidazole-4-carboxamide <=> N-(5'-Phospho-D-1'-ribulosylformimino)-5-amino-1-(5''-phospho-D-ribosyl)-4-imidazolecarboxamide (R04640, EC 5.3.1.16). Catalysed by phosphoribosylformimino-5-aminoimidazole carboxamide ribotide isomerase: 126591776.
(5) N-(5'-Phospho-D-1'-ribulosylformimino)-5-amino-1-(5''-phospho-D-ribosyl)-4-imidazolecarboxamide <=> D-erythro-1-(Imidazol-4-yl)glycerol 3-phosphate. N-(5'-Phospho-D-1'-ribulosylformimino)-5-amino-1-(5''-phospho-D-ribosyl)-4-imidazolecarboxamide + L-Glutamine <=> D-erythro-1-(Imidazol-4-yl)glycerol 3-phosphate + 1-(5'-Phosphoribosyl)-5-amino-4-imidazolecarboxamide + L-Glutamate (R04558, EC 4.3.2.10). Catalysed by imidazole glycerol-phosphate synthase: AT-HF (126615865).
(6) D-erythro-1-(Imidazol-4-yl)glycerol 3-phosphate <=> 3-(Imidazol-4-yl)-2-oxopropyl phosphate. Reaction R03457. No gene is listed for this step.
(7) 3-(Imidazol-4-yl)-2-oxopropyl phosphate <=> L-Histidinol phosphate. L-Histidinol phosphate + 2-Oxoglutarate <=> 3-(Imidazol-4-yl)-2-oxopropyl phosphate + L-Glutamate (R03243, EC 2.6.1.9). Catalysed by histidinol-phosphate aminotransferase: LOC126592801 (126592801).
(8) L-Histidinol phosphate <=> L-Histidinol. L-Histidinol phosphate + H2O <=> L-Histidinol + Orthophosphate (R03013, EC 3.1.3.15). Catalysed by inositol-phosphate phosphatase / L-galactose 1-phosphate phosphatase / histidinol-phosphatase: 126623914.
(9) L-Histidinol <=> L-Histidinal. Reaction R03012. No gene is listed for this step.
(10) L-Histidinal <=> L-Histidine. Reaction R01163. No gene is listed for this step.

## Reaction sequence 16
(1) Acetyl-CoA + Oxaloacetate <=> Citrate. Citrate + CoA <=> Acetyl-CoA + H2O + Oxaloacetate (R00351, EC 2.3.3.1). Catalysed by citrate synthase: 126583226, 126598326, 126612052, 126628082.
(2) Citrate <=> cis-Aconitate. Citrate <=> cis-Aconitate + H2O (R01325, EC 4.2.1.3). Catalysed by aconitate hydratase: LOC126583323 (126583323), LOC126589657 (126589657), LOC126604449 (126604449), LOC126612274 (126612274), LOC126617103 (126617103).
(3) cis-Aconitate <=> Isocitrate. Isocitrate <=> cis-Aconitate + H2O (R01900, EC 4.2.1.3). Catalysed by aconitate hydratase: LOC126583323, LOC126589657, LOC126604449, LOC126612274, LOC126617103.
(4) Isocitrate <=> Glyoxylate. Isocitrate <=> Succinate + Glyoxylate (R00479, EC 4.1.3.1). Catalysed by isocitrate/methylisocitrate lyase: ICL (126582905).
(5) Acetyl-CoA + Glyoxylate <=> (S)-Malate. (S)-Malate + CoA <=> Acetyl-CoA + H2O + Glyoxylate (R00472, EC 2.3.3.9). Catalysed by malate synthase: MLS (126625349).
(6) (S)-Malate <=> Oxaloacetate. (S)-Malate + NAD+ <=> Oxaloacetate + NADH + H+ (R00342, EC 1.1.1.37). Catalysed by malate dehydrogenase: 126584716, 126596270, 126607591, 126621245; malate dehydrogenase: 126589905, 126598921, 126603811, 126613768, 126614364, 126623254, MDH (126625844).

## Reaction sequence 17
(1) L-Aspartate <=> 4-Phospho-L-aspartate. Reaction R00480 (126607708, 126611219, 126634542, LOC126586724, LOC126621502), as in step 1 of reaction sequence 9.
(2) 4-Phospho-L-aspartate <=> L-Aspartate 4-semialdehyde. Reaction R02291 (126597081, 126608746), as in step 2 of reaction sequence 9.
(3) L-Aspartate 4-semialdehyde <=> L-Homoserine. L-Homoserine + NAD+ <=> L-Aspartate 4-semialdehyde + NADH + H+ (R01773, EC 1.1.1.3). Catalysed by bifunctional aspartokinase / homoserine dehydrogenase 1: LOC126586724, LOC126621502. Alternatively: L-Homoserine + NADP+ <=> L-Aspartate 4-semialdehyde + NADPH + H+ (R01775, EC 1.1.1.3). Catalysed by bifunctional aspartokinase / homoserine dehydrogenase 1: LOC126586724, LOC126621502.
(4) L-Homoserine <=> O-Phospho-L-homoserine. ATP + L-Homoserine <=> ADP + O-Phospho-L-homoserine (R01771, EC 2.7.1.39). Catalysed by homoserine kinase: 126585667.
(5) O-Phospho-L-homoserine <=> L-Threonine. O-Phospho-L-homoserine + H2O <=> L-Threonine + Orthophosphate (R01466, EC 4.2.3.1). Catalysed by threonine synthase: 126606346.

## Reaction sequence 18
(1) L-Phenylalanine <=> trans-Cinnamate. Reaction R00697 (LOC126593024, LOC126617791, LOC126619686, LOC126628842), as in step 1 of reaction sequence 3.
(2) trans-Cinnamate <=> 4-Coumarate. Reaction R02253 (C4H, LOC126614664, LOC126614665, LOC126614666, LOC126614668), as in step 2 of reaction sequence 3.
(3) 4-Coumarate <=> p-Coumaroyl-CoA. Reaction R01616 (126589549, 126596367, 126596716, ACOS5, 126599487, 126599488, 126600049, 126609031, 126611212, 126616581, 126625355, 126625942, 126628593), as in step 4 of reaction sequence 3.
(4) p-Coumaroyl-CoA <=> Naringenin chalcone. p-Coumaroyl-CoA + 3 Malonyl-CoA <=> Naringenin chalcone + 4 CoA + 3 CO2 (R01613, EC 2.3.1.74). Catalysed by chalcone synthase: LOC126597529 (126597529), LOC126619846 (126619846), LOC126619847 (126619847), LOC126619848 (126619848).
(5) Naringenin chalcone <=> Naringenin. Naringenin <=> Naringenin chalcone (R02446, EC 5.5.1.6). Catalysed by chalcone isomerase: LOC126630392 (126630392), LOC126632279 (126632279).

## Reaction sequence 19 (genes listed for only part of it)
(1) Phosphoenolpyruvate + D-Erythrose 4-phosphate <=> 2-Dehydro-3-deoxy-D-arabino-heptonate 7-phosphate. Reaction R01826. No gene is listed for this step.
(2) 2-Dehydro-3-deoxy-D-arabino-heptonate 7-phosphate <=> 3-Dehydroquinate. 2-Dehydro-3-deoxy-D-arabino-heptonate 7-phosphate <=> 3-Dehydroquinate + Orthophosphate (R03083, EC 4.2.3.4). Catalysed by 3-dehydroquinate synthase: LOC126604922 (126604922).
(3) 3-Dehydroquinate <=> 3-Dehydroshikimate. 3-Dehydroquinate <=> 3-Dehydroshikimate + H2O (R03084, EC 4.2.1.10). Catalysed by 3-dehydroquinate dehydratase / shikimate dehydrogenase: 126594245, 126602098.
(4) 3-Dehydroshikimate <=> Shikimate. Shikimate + NADP+ <=> 3-Dehydroshikimate + NADPH + H+ (R02413, EC 1.1.1.25). Catalysed by 3-dehydroquinate dehydratase / shikimate dehydrogenase: 126594245, 126602098.
(5) Shikimate <=> Shikimate 3-phosphate. Reaction R02412. No gene is listed for this step.
(6) Shikimate 3-phosphate <=> 5-O-(1-Carboxyvinyl)-3-phosphoshikimate. Reaction R03460. No gene is listed for this step.
(7) 5-O-(1-Carboxyvinyl)-3-phosphoshikimate <=> Chorismate. 5-O-(1-Carboxyvinyl)-3-phosphoshikimate <=> Chorismate + Orthophosphate (R01714, EC 4.2.3.5). Catalysed by chorismate synthase: 126623381.

## Reaction sequence 20
(1) 9'-cis-Neoxanthin <=> Xanthoxin. 9'-cis-Neoxanthin + Oxygen <=> Xanthoxin + C25-Allenic-apo-aldehyde (R06952, EC 1.13.11.51). Catalysed by 9-cis-epoxycarotenoid dioxygenase: LOC126587802 (126587802), LOC126587840 (126587840), LOC126595095 (126595095), 126598355, NCED6 (126606991), LOC126607315 (126607315), 126621234, 126624421, 126624477.
(2) New starting compound: 9-cis-Violaxanthin <=> Xanthoxin. 9-cis-Violaxanthin + Oxygen <=> Xanthoxin + C25-Epoxy-apo-aldehyde (R06953, EC 1.13.11.51). Catalysed by 9-cis-epoxycarotenoid dioxygenase: LOC126587802, LOC126587840, LOC126595095, 126598355, NCED6, LOC126607315, 126621234, 126624421, 126624477.
(3) Xanthoxin <=> Abscisic aldehyde. Xanthoxin + NAD+ <=> Abscisic aldehyde + NADH + H+ (R06954, EC 1.1.1.288). Catalysed by xanthoxin dehydrogenase: 126600708, 126628499, 126628501.
(4) Abscisic aldehyde <=> Abscisate. Abscisic aldehyde + H2O + Oxygen <=> Abscisate + Hydrogen peroxide (R06957, EC 1.2.3.14). Catalysed by abscisic-aldehyde oxidase: 126590792, 126617481.

## Reaction sequence 21
(1) 3-Methyl-2-oxobutanoic acid + Acetyl-CoA <=> alpha-Isopropylmalate. alpha-Isopropylmalate + CoA <=> Acetyl-CoA + 3-Methyl-2-oxobutanoic acid + H2O (R01213, EC 2.3.3.13). Catalysed by 2-isopropylmalate synthase: 126586461, 126603761, 126623769, 126631364.
(2) alpha-Isopropylmalate <=> (2R,3S)-3-Isopropylmalate. alpha-Isopropylmalate <=> 2-Isopropylmaleate + H2O (R03968, EC 4.2.1.33). Catalysed by 3-isopropylmalate/(R)-2-methylmalate dehydratase small subunit: 126626660. Then: (2R,3S)-3-Isopropylmalate <=> 2-Isopropylmaleate + H2O (R04001, EC 4.2.1.33). Catalysed by 3-isopropylmalate/(R)-2-methylmalate dehydratase small subunit: 126626660.
(3) (2R,3S)-3-Isopropylmalate => 4-Methyl-2-oxopentanoate. (2R,3S)-3-Isopropylmalate + NAD+ <=> (2S)-2-Isopropyl-3-oxosuccinate + NADH + H+ (R04426, EC 1.1.1.85). Catalysed by 3-isopropylmalate dehydrogenase: 126611335. Then: 4-Methyl-2-oxopentanoate + CO2 <=> (2S)-2-Isopropyl-3-oxosuccinate (R01652). Non-enzymatic.

## Reaction sequence 22
(1) Lycopene <=> delta-Carotene (R06963, EC 5.5.1.18). Catalysed by lycopene epsilon-cyclase: LUT2 (126606018).
(2) delta-Carotene <=> alpha-Carotene (R06962, EC 5.5.1.19). Catalysed by lycopene beta-cyclase: 126599719.
(3) alpha-Carotene <=> Zeinoxanthin. alpha-Carotene + 2 Reduced ferredoxin + H+ + Oxygen <=> Zeinoxanthin + 2 Oxidized ferredoxin + H2O (R07530, EC 1.14.15.24, 1.14.-.-). Catalysed by beta-carotene 3-hydroxylase: LOC126616548 (126616548), 126626478, LOC126629879 (126629879); beta-ring hydroxylase: 126593253, 126618448.
(4) Zeinoxanthin <=> Lutein. Zeinoxanthin + [Reduced NADPH---hemoprotein reductase] + Oxygen <=> Lutein + [Oxidized NADPH---hemoprotein reductase] + H2O (R07531, EC 1.14.14.158). Catalysed by carotenoid epsilon hydroxylase: LUT1 (126599597).

## Reaction sequence 23
(1) Violaxanthin <=> Antheraxanthin. Violaxanthin + Ascorbate <=> Antheraxanthin + Dehydroascorbate + H2O (R07178, EC 1.23.5.1). Catalysed by violaxanthin de-epoxidase: NPQ1 (126593923).
(2) Antheraxanthin <=> Zeaxanthin. Antheraxanthin + Ascorbate <=> Zeaxanthin + Dehydroascorbate + H2O (R07179, EC 1.23.5.1). Catalysed by violaxanthin de-epoxidase: NPQ1.
(3) Zeaxanthin <=> Antheraxanthin. Zeaxanthin + 2 Reduced ferredoxin + 2 H+ + Oxygen <=> Antheraxanthin + 2 Oxidized ferredoxin + H2O (R06946, EC 1.14.15.21). Catalysed by zeaxanthin epoxidase: 126586124, 126598320, 126602040, 126628523.
(4) Antheraxanthin <=> Violaxanthin. Antheraxanthin + 2 Reduced ferredoxin + 2 H+ + Oxygen <=> Violaxanthin + 2 Oxidized ferredoxin + H2O (R06947, EC 1.14.15.21). Catalysed by zeaxanthin epoxidase: 126586124, 126598320, 126602040, 126628523.

## Reaction sequence 24
(1) Lycopene <=> gamma-Carotene (R05341, EC 5.5.1.19). Catalysed by lycopene beta-cyclase: 126599719.
(2) gamma-Carotene <=> beta-Carotene (R03824, EC 5.5.1.19). Catalysed by lycopene beta-cyclase: 126599719.
(3) beta-Carotene <=> beta-Cryptoxanthin. beta-Carotene + 2 Reduced ferredoxin + H+ + Oxygen <=> beta-Cryptoxanthin + 2 Oxidized ferredoxin + H2O (R07558, EC 1.14.15.24, 1.14.-.-). Catalysed by beta-carotene 3-hydroxylase: LOC126616548, 126626478, LOC126629879; beta-ring hydroxylase: 126593253, 126618448.
(4) beta-Cryptoxanthin <=> Zeaxanthin. beta-Cryptoxanthin + 2 Reduced ferredoxin + H+ + Oxygen <=> Zeaxanthin + 2 Oxidized ferredoxin + H2O (R07559, EC 1.14.15.24, 1.14.-.-). Catalysed by beta-carotene 3-hydroxylase: LOC126616548, 126626478, LOC126629879; beta-ring hydroxylase: 126593253, 126618448.

## Reaction sequence 25
(1) L-Methionine <=> S-Adenosyl-L-methionine. Orthophosphate + Diphosphate + S-Adenosyl-L-methionine <=> ATP + L-Methionine + H2O (R00177, EC 2.5.1.6). Catalysed by S-adenosylmethionine synthetase: LOC126582638 (126582638), LOC126592468 (126592468), LOC126594093 (126594093), LOC126596202 (126596202), LOC126607416 (126607416), LOC126611319 (126611319), LOC126618507 (126618507), LOC126619494 (126619494).
(2) S-Adenosyl-L-methionine <=> 1-Aminocyclopropane-1-carboxylate. S-Adenosyl-L-methionine <=> 1-Aminocyclopropane-1-carboxylate + 5'-Methylthioadenosine (R00179, EC 4.4.1.14). Catalysed by 1-aminocyclopropane-1-carboxylate synthase: ACS9 (126585771), 126597190, 126597199, 126601364, 126601565, 126601729, 126631622; 1-aminocyclopropane-1-carboxylate synthase 1/2/6: 126598901, 126625011, 126626969, 126629702.
(3) 1-Aminocyclopropane-1-carboxylate <=> Ethylene. 1-Aminocyclopropane-1-carboxylate + Ascorbate + Oxygen <=> Ethylene + Cyanide ion + Dehydroascorbate + CO2 + 2 H2O (R07214, EC 1.14.17.4). Catalysed by aminocyclopropanecarboxylate oxidase: EFE (126582405), 126584841, ACO1 (126605074), 126610461, 126623966, 126632120.

## Reaction sequence 26
(1) Dimethylallyl diphosphate + Isopentenyl diphosphate <=> Geranyl diphosphate. Dimethylallyl diphosphate + Isopentenyl diphosphate <=> Diphosphate + Geranyl diphosphate (R01658, EC 2.5.1.1). Catalysed by farnesyl diphosphate synthase: 126585791, 126590148, 126615738, 126623343; geranylgeranyl diphosphate synthase, type II: 126582430, 126602815, LOC126604373 (126604373), LOC126611010 (126611010), GGR (126623599); geranyl diphosphate synthase: 126585612, 126623431, 126623432.
(2) Geranyl diphosphate + Isopentenyl diphosphate <=> trans,trans-Farnesyl diphosphate. Geranyl diphosphate + Isopentenyl diphosphate <=> Diphosphate + trans,trans-Farnesyl diphosphate (R02003, EC 2.5.1.10). Catalysed by farnesyl diphosphate synthase: 126585791, 126590148, 126615738, 126623343; geranylgeranyl diphosphate synthase, type II: 126582430, 126602815, LOC126604373, LOC126611010, GGR.
(3) trans,trans-Farnesyl diphosphate + Isopentenyl diphosphate <=> Geranylgeranyl diphosphate. trans,trans-Farnesyl diphosphate + Isopentenyl diphosphate <=> Diphosphate + Geranylgeranyl diphosphate (R02061, EC 2.5.1.29). Catalysed by geranylgeranyl diphosphate synthase, type II: 126582430, 126602815, LOC126604373, LOC126611010, GGR.

## Reaction sequence 27
(1) Chorismate <=> Prephenate (R01715, EC 5.4.99.5). Catalysed by chorismate mutase: 126583836, 126595035, 126633474.
(2) Prephenate <=> L-Arogenate. Oxaloacetate + L-Arogenate <=> L-Aspartate + Prephenate (R01731, EC 2.6.1.78). Catalysed by bifunctional aspartate aminotransferase and glutamate/aspartate-prephenate aminotransferase: 126602376.
(3) L-Arogenate <=> L-Tyrosine. L-Arogenate + NADP+ <=> L-Tyrosine + CO2 + NADPH + H+ (R00733, EC 1.3.1.78). Catalysed by arogenate dehydrogenase (NADP+), plant: 126611608.

## Reaction sequence 28
(1) L-Serine <=> O-Acetyl-L-serine. L-Serine + Acetyl-CoA <=> O-Acetyl-L-serine + CoA (R00586, EC 2.3.1.30). Catalysed by serine O-acetyltransferase: 126589966, 126590551, 126599093, 126602358, 126613723, 126615537.
(2) O-Acetyl-L-serine + Hydrogen sulfide <=> L-Cysteine. O-Acetyl-L-serine + Hydrogen sulfide <=> L-Cysteine + Acetate (R00897, EC 2.5.1.47). Catalysed by cysteine synthase: 126591078, 126592862, 126596040, 126608561, 126616039, 126620136, 126620138, OASB (126625963); L-3-cyanoalanine synthase/ cysteine synthase: LOC126629085 (126629085), LOC126632106 (126632106).

## Reaction sequence 29
(1) p-Coumaroyl-CoA <=> Isoliquiritigenin. p-Coumaroyl-CoA + 3 Malonyl-CoA + NADPH + H+ <=> Isoliquiritigenin + 4 CoA + 3 CO2 + NADP+ + H2O (R06568, EC 2.3.1.170). Catalysed by chalcone synthase: LOC126597529, LOC126619846, LOC126619847, LOC126619848; chalcone reductase: 126597593.
(2) Isoliquiritigenin <=> Liquiritigenin (R06556, EC 5.5.1.6). Catalysed by chalcone isomerase: LOC126630392, LOC126632279.

## Reaction sequence 30
(1) Homogentisate + all-trans-Nonaprenyl diphosphate <=> 2-Methyl-6-solanyl-1,4-benzoquinol. Homogentisate + all-trans-Nonaprenyl diphosphate <=> 2-Methyl-6-solanyl-1,4-benzoquinol + Diphosphate + CO2 (R08782, EC 2.5.1.117). Catalysed by homogentisate solanesyltransferase: 126594281, 126600879.
(2) 2-Methyl-6-solanyl-1,4-benzoquinol <=> Plastoquinol-9. S-Adenosyl-L-methionine + 2-Methyl-6-solanyl-1,4-benzoquinol <=> S-Adenosyl-L-homocysteine + Plastoquinol-9 (R10709, EC 2.1.1.295). Catalysed by MPBQ/MSBQ methyltransferase: 126589576, 126597382, 126608335, 126617207.

## Reaction sequence 31 (genes listed for only part of it)
(1) D-Ribulose 1,5-bisphosphate <=> 2-Phosphoglycolate + 3-Phospho-D-glycerate. D-Ribulose 1,5-bisphosphate + Oxygen <=> 3-Phospho-D-glycerate + 2-Phosphoglycolate (R03140, EC 4.1.1.39). Catalysed by ribulose-bisphosphate carboxylase large chain: 126608071, rbcL (71712436); ribulose-bisphosphate carboxylase small chain: 126582332, 126607195, RBCS3B (126610768).
(2) 2-Phosphoglycolate <=> Glycolate. 2-Phosphoglycolate + H2O <=> Glycolate + Orthophosphate (R01334, EC 3.1.3.18). Catalysed by phosphoglycolate phosphatase: PGLP2 (126587654), 126591856, 126618374.
(3) Glycolate + Oxygen <=> Glyoxylate + Hydrogen peroxide (R00475, EC 1.1.3.15). Catalysed by (S)-2-hydroxy-acid oxidase: 126634392.
(4) Hydrogen peroxide <=> Oxygen. Reaction R00009. No gene is listed for this step.
(5) From the product of step 3: Glyoxylate + L-Glutamate <=> 2-Oxoglutarate + Glycine. Glycine + 2-Oxoglutarate <=> Glyoxylate + L-Glutamate (R00372, EC 2.6.1.4, 2.6.1.44). Catalysed by alanine-glyoxylate transaminase / (R)-3-amino-2-methylpropionate-pyruvate transaminase: 126593163, AGT2 (126603933), 126617658; alanine-glyoxylate transaminase / serine-glyoxylate transaminase / serine-pyruvate transaminase: 126590883, 126615640; glutamate--glyoxylate aminotransferase: 126597621, 126608014.
- Alternative to step 5: Glyoxylate => Glycine. L-Alanine + Glyoxylate <=> Pyruvate + Glycine (R00369, EC 2.6.1.44). Catalysed by alanine-glyoxylate transaminase / (R)-3-amino-2-methylpropionate-pyruvate transaminase: 126593163, AGT2, 126617658; alanine-glyoxylate transaminase / serine-glyoxylate transaminase / serine-pyruvate transaminase: 126590883, 126615640; glutamate--glyoxylate aminotransferase: 126597621, 126608014.
(6) Glycine <=> L-Serine. 5,10-Methylenetetrahydrofolate + Glycine + H2O <=> Tetrahydrofolate + L-Serine (R00945, EC 2.1.2.1). Catalysed by glycine hydroxymethyltransferase: 126582096, 126586256, 126593307, 126603649, SHM7 (126604035), 126604178, 126610659, SHM4 (126618702), 126620096, 126632477.
(7) L-Serine + Glyoxylate <=> Hydroxypyruvate + Glycine (R00588, EC 2.6.1.45). Catalysed by alanine-glyoxylate transaminase / serine-glyoxylate transaminase / serine-pyruvate transaminase: 126590883, 126615640.
(8) Hydroxypyruvate <=> D-Glycerate. D-Glycerate + NAD+ <=> Hydroxypyruvate + NADH + H+ (R01388, EC 1.1.1.29). Catalysed by glycerate dehydrogenase: HPR (126623864). Alternatively: D-Glycerate + NADP+ <=> Hydroxypyruvate + NADPH + H+ (R01392, EC 1.1.1.79). Catalysed by glyoxylate/succinic semialdehyde reductase: GLYR1 (126599329).
(9) D-Glycerate <=> 3-Phospho-D-glycerate. ATP + D-Glycerate <=> ADP + 3-Phospho-D-glycerate (R01514, EC 2.7.1.31). Catalysed by D-glycerate 3-kinase: LOC126610194 (126610194).
(10) From the product of step 7: Glycine <=> Ammonia. Glycine + Tetrahydrofolate + NAD+ <=> 5,10-Methylenetetrahydrofolate + Ammonia + CO2 + NADH + H+ (R01221, EC 1.4.1.27). Catalysed by dihydrolipoyl dehydrogenase: MTLPD2 (126595115), LOC126596626 (126596626), LOC126607044 (126607044), LOC126608458 (126608458); glycine cleavage system T protein (aminomethyltransferase): LOC126586420 (126586420), LOC126621604 (126621604); glycine cleavage system H protein: 126586039, 126622174.

## Reaction sequence 32 (genes listed for only part of it)
(1) L-Valine <=> 3-Methyl-2-oxobutanoic acid. Reaction R01214 (126603243, BCAT3, 126605429, 126623297, 126623739, 126631593), as in step 5 of reaction sequence 14.
(2) 3-Methyl-2-oxobutanoic acid <=> 2-Dehydropantoate. 5,10-Methylenetetrahydrofolate + 3-Methyl-2-oxobutanoic acid + H2O <=> Tetrahydrofolate + 2-Dehydropantoate (R01226, EC 2.1.2.11). Catalysed by 3-methyl-2-oxobutanoate hydroxymethyltransferase: 126630480.
(3) 2-Dehydropantoate <=> (R)-Pantoate. Reaction R02472. No gene is listed for this step.
(4) New starting compound: L-Aspartate <=> beta-Alanine. L-Aspartate <=> beta-Alanine + CO2 (R00489, EC 4.1.1.15). Catalysed by glutamate decarboxylase: 126599931, 126606622, 126626324, 126634280, 126634281.
(5) (R)-Pantoate + beta-Alanine <=> Pantothenate. ATP + (R)-Pantoate + beta-Alanine <=> AMP + Diphosphate + Pantothenate (R02473, EC 6.3.2.1). Catalysed by pantoate--beta-alanine ligase: 126586185.

## Reaction sequence 33 (genes listed for only part of it)
(1) D-Glucose 1-phosphate <=> ADP-glucose. ATP + D-Glucose 1-phosphate <=> Diphosphate + ADP-glucose (R00948, EC 2.7.7.27). Catalysed by glucose-1-phosphate adenylyltransferase: 126582258, 126585422, 126597242, 126600400, 126603412, 126603782, 126608088, 126609721, 126623608, 126631632.
(2) ADP-glucose <=> Amylose. ADP-glucose + Amylose <=> ADP + Amylose (R02421, EC 2.4.1.21, 2.4.1.242). Catalysed by starch synthase: 126586350; granule-bound starch synthase: 126626764.
(3) Amylose <=> Starch (R02110, EC 2.4.1.18). Catalysed by 1,4-alpha-glucan branching enzyme: 126631079.
(4) Starch <=> Maltodextrin. Starch + n H2O <=> (n+1) Maltodextrin (R11261, EC 3.2.1.68). Catalysed by isoamylase: 126589614.
(5) Maltodextrin <=> 1-alpha-D-[(1->4)-alpha-D-Glucosyl](n-1)-alpha-D-glucopyranoside. Reaction R01824. No gene is listed for this step.
(6) 1-alpha-D-[(1->4)-alpha-D-Glucosyl](n-1)-alpha-D-glucopyranoside <=> alpha,alpha-Trehalose. Reaction R11256. No gene is listed for this step.

## Reaction sequence 34 (genes listed for only part of it)
(1) L-Methionine <=> S-Adenosyl-L-methionine. Reaction R00177 (LOC126582638, LOC126592468, LOC126594093, LOC126596202, LOC126607416, LOC126611319, LOC126618507, LOC126619494), as in step 1 of reaction sequence 25.
(2) S-Adenosyl-L-methionine <=> Nicotianamine. 3 S-Adenosyl-L-methionine <=> 3 5'-Methylthioadenosine + Nicotianamine (R00075, EC 2.5.1.43). Catalysed by nicotianamine synthase: LOC126594154 (126594154), LOC126617673 (126617673).
(3) Nicotianamine <=> 3''-Deamino-3''-oxonicotianamine. Reaction R07277. No gene is listed for this step.
(4) 3''-Deamino-3''-oxonicotianamine <=> 2'-Deoxymugineic acid. 2'-Deoxymugineic acid + NAD+ <=> 3''-Deamino-3''-oxonicotianamine + NADH + H+ (R07141, EC 1.1.1.285). Catalysed by 3''-deamino-3''-oxonicotianamine reductase: 126600557. Alternatively: 2'-Deoxymugineic acid + NADP+ <=> 3''-Deamino-3''-oxonicotianamine + NADPH + H+ (R07142, EC 1.1.1.285). Catalysed by 3''-deamino-3''-oxonicotianamine reductase: 126600557.
(5) 2'-Deoxymugineic acid <=> Mugineic acid. Reaction R07185. No gene is listed for this step.
(6) Mugineic acid <=> 3-Epihydroxymugineic acid. Reaction R07186. No gene is listed for this step.
(7) From the product of step 4: 2'-Deoxymugineic acid <=> 3-Epihydroxy-2'-deoxymugineic acid. Reaction R07187. No gene is listed for this step.
(8) 3-Epihydroxy-2'-deoxymugineic acid <=> 3-Epihydroxymugineic acid. Reaction R12826. No gene is listed for this step.

## Reaction sequence 35 (genes listed for only part of it)
(1) Ammonia <=> L-Glutamine. ATP + L-Glutamate + Ammonia <=> ADP + Orthophosphate + L-Glutamine (R00253, EC 6.3.1.2). Catalysed by glutamine synthetase: 126582344, 126595769, 126597535, 126599361, 126606279, 126607000, 126610341.
(2) L-Glutamine <=> Carbamoyl phosphate. 2 ATP + L-Glutamine + HCO3- + H2O <=> 2 ADP + Orthophosphate + L-Glutamate + Carbamoyl phosphate (R00575, EC 6.3.5.5). Catalysed by carbamoyl-phosphate synthase large subunit: 126589424; carbamoyl-phosphate synthase small subunit: 126590649, 126616128.
(3) Carbamoyl phosphate <=> L-Citrulline. Reaction R01398. No gene is listed for this step.
(4) L-Citrulline <=> N-(L-Arginino)succinate. ATP + L-Citrulline + L-Aspartate <=> AMP + Diphosphate + N-(L-Arginino)succinate (R01954, EC 6.3.4.5). Catalysed by argininosuccinate synthase: LOC126599462 (126599462), LOC126627364 (126627364), LOC126627366 (126627366).
(5) N-(L-Arginino)succinate <=> L-Arginine. N-(L-Arginino)succinate <=> Fumarate + L-Arginine (R01086, EC 4.3.2.1). Catalysed by argininosuccinate lyase: 126593412, 126600082.
(6) L-Arginine <=> CO2 + Ammonia. Reaction R13308. No gene is listed for this step.

## Reaction sequence 36 (genes listed for only part of it)
(1) L-Tryptophan <=> Tryptamine. L-Tryptophan <=> Tryptamine + CO2 (R00685, EC 4.1.1.105, 4.1.1.28). Catalysed by aromatic-L-amino-acid/L-tryptophan decarboxylase: AAS (126587365), 126628141.
(2) Tryptamine <=> Serotonin. Reaction R12659. No gene is listed for this step.
(3) Serotonin <=> N-Acetylserotonin. Reaction R02911. No gene is listed for this step.
(4) N-Acetylserotonin <=> Melatonin. S-Adenosyl-L-methionine + N-Acetylserotonin <=> S-Adenosyl-L-homocysteine + Melatonin (R03130, EC 2.1.1.4). Catalysed by caffeic acid 3-O-methyltransferase / acetylserotonin O-methyltransferase / flavone 3'-O-methyltransferase: LOC126587406, 126587408, LOC126602260, LOC126602261, LOC126602960, LOC126617782, LOC126622479, LOC126622651, LOC126624198, LOC126625233, LOC126625250, LOC126629573, LOC126629826, LOC126630014, LOC126630015, LOC126630016, LOC126630017, LOC126630193, LOC126633822, LOC126633858; acetylserotonin O-methyltransferase, plant: LOC126583091 (126583091), LOC126583265 (126583265), LOC126610076 (126610076), LOC126622036 (126622036), 126622037, LOC126622038 (126622038), LOC126622273 (126622273), LOC126622274 (126622274), LOC126623711 (126623711), LOC126634627 (126634627).

## Further reactions
- trans,trans-Farnesyl diphosphate <=> Presqualene diphosphate. 2 trans,trans-Farnesyl diphosphate <=> Diphosphate + Presqualene diphosphate (R00702, EC 2.5.1.21). Catalysed by farnesyl-diphosphate farnesyltransferase: 126584979, 126623101.
- Presqualene diphosphate <=> Squalene. Presqualene diphosphate + NADPH + H+ <=> Diphosphate + Squalene + NADP+ (R02872, EC 2.5.1.21). Catalysed by farnesyl-diphosphate farnesyltransferase: 126584979, 126623101.
- Squalene <=> (S)-2,3-Epoxysqualene. Squalene + Oxygen + [Reduced NADPH---hemoprotein reductase] <=> (S)-2,3-Epoxysqualene + [Oxidized NADPH---hemoprotein reductase] + H2O (R02874, EC 1.14.14.17). Catalysed by squalene monooxygenase: 126586692, 126601280, 126603963, 126611228, 126613713, 126623288, 126623289, 126623290, 126623291, 126623292, 126627999, 126628000, 126628006, 126630583, 126632198.
- Lanosterol <=> 4,4-Dimethyl-5alpha-cholesta-8,14,24-trien-3beta-ol. Lanosterol + 3 [Reduced NADPH---hemoprotein reductase] + 3 Oxygen <=> 4,4-Dimethyl-5alpha-cholesta-8,14,24-trien-3beta-ol + Formate + 3 [Oxidized NADPH---hemoprotein reductase] + 4 H2O (R05640, EC 1.14.14.154). Catalysed by sterol 14alpha-demethylase: 126596405, 126607434.
- 4,4-Dimethyl-5alpha-cholesta-8,14,24-trien-3beta-ol <=> 14-Demethyllanosterol. 14-Demethyllanosterol + NADP+ <=> 4,4-Dimethyl-5alpha-cholesta-8,14,24-trien-3beta-ol + NADPH + H+ (R05639, EC 1.3.1.70). Catalysed by Delta14-sterol reductase: 126593502, 126600161.
- Zymosterol <=> Fecosterol. S-Adenosyl-L-methionine + Zymosterol <=> S-Adenosyl-L-homocysteine + Fecosterol (R04427, EC 2.1.1.41). Catalysed by sterol 24-C-methyltransferase: 126613669, 126628384.
- Vindoline + Catharanthine <=> 3',4'-Anhydrovinblastine (R05858). Catalysed by peroxidase PRX1: LOC126587736 (126587736).
- Isopentenyl phosphate <=> Isopentenyl diphosphate. ATP + Isopentenyl phosphate <=> ADP + Isopentenyl diphosphate (R10093, EC 2.7.4.26). Catalysed by isopentenyl phosphate kinase: 126595038.
- (S)-2,3-Epoxysqualene <=> beta-Amyrin (R06469, EC 5.4.99.39). Catalysed by beta-amyrin synthase: 126582884, 126582885, 126582887, 126591165, 126609764, 126609766, 126609767, 126610786, 126610855.
- Quillaic acid 3-O-beta-D-xylosyl-1,3-(beta-D-galactosyl-1,2)-beta-D-glucuronide <=> Quillaic acid 3-O-beta-D-xylosyl-1,3-(beta-D-galactosyl-1,2)-beta-D-glucuronide-28-O-beta-D-fucoside (R13155). Catalysed by 4-keto-6-deoxyglucose 4-dehydrogenase: 126625491.
- L-Glutamate <=> L-Glutamyl-tRNA(Glu). tRNA(Glu) + L-Glutamate + ATP <=> L-Glutamyl-tRNA(Glu) + Diphosphate + AMP (R05578, EC 6.1.1.17). Catalysed by glutamyl-tRNA synthetase: LOC126586538 (126586538), LOC126593055 (126593055), LOC126619531 (126619531), LOC126621910 (126621910).
- L-Glutamyl-tRNA(Glu) <=> (S)-4-Amino-5-oxopentanoate. L-Glutamyl-tRNA(Glu) + NADPH + H+ <=> (S)-4-Amino-5-oxopentanoate + tRNA(Glu) + NADP+ (R04109, EC 1.2.1.70). Catalysed by glutamyl-tRNA reductase: LOC126586218 (126586218), LOC126603403 (126603403), LOC126632408 (126632408).
- (S)-4-Amino-5-oxopentanoate <=> 5-Aminolevulinate. 5-Aminolevulinate <=> (S)-4-Amino-5-oxopentanoate (R02272, EC 5.4.3.8). Catalysed by glutamate-1-semialdehyde 2,1-aminomutase: GSA1 (126599275).
- (+)-Pinoresinol <=> Lariciresinol. Lariciresinol + NADP+ <=> (+)-Pinoresinol + NADPH + H+ (R10225, EC 1.23.1.1). Catalysed by pinoresinol/lariciresinol reductase: LOC126596308 (126596308), LOC126596309 (126596309).

Name of this pathway: Biosynthesis of secondary metabolites - Malus sylvestris (European crab apple)
KEGG pathway msyl01110
